blankName (bioengtaltech/eciYali5-GEM): Transport, ER membrane to vacuolar membrane
Organism: Yarrowia lipolytica CLIB122
14 reactions.

1. phosphatidate transport, ER membrane-vacuolar membrane
   phosphatidate [endoplasmic reticulum membrane] → phosphatidate [vacuolar membrane]

2. phosphatidate transport, ER membrane-vacuolar membrane (reversible)
   phosphatidate [vacuolar membrane] → phosphatidate [endoplasmic reticulum membrane]

3. 1-phosphatidyl-1D-myo-inositol transport, ER membrane-vacuolar membrane
   1-phosphatidyl-1D-myo-inositol [endoplasmic reticulum membrane] → 1-phosphatidyl-1D-myo-inositol [vacuolar membrane]

4. 1-phosphatidyl-1D-myo-inositol transport, ER membrane-vacuolar membrane (reversible)
   1-phosphatidyl-1D-myo-inositol [vacuolar membrane] → 1-phosphatidyl-1D-myo-inositol [endoplasmic reticulum membrane]

5. phosphatidyl-L-serine transport, ER membrane-vacuolar membrane
   phosphatidyl-L-serine [endoplasmic reticulum membrane] → phosphatidyl-L-serine [vacuolar membrane]

6. phosphatidyl-L-serine transport, ER membrane-vacuolar membrane (reversible)
   phosphatidyl-L-serine [vacuolar membrane] → phosphatidyl-L-serine [endoplasmic reticulum membrane]

7. phosphatidylethanolamine transport, vacuolar membrane-ER membrane
   phosphatidylethanolamine [vacuolar membrane] → phosphatidylethanolamine [endoplasmic reticulum membrane]

8. phosphatidylethanolamine transport, vacuolar membrane-ER membrane (reversible)
   phosphatidylethanolamine [endoplasmic reticulum membrane] → phosphatidylethanolamine [vacuolar membrane]

9. 1-phosphatidyl-1D-myo-inositol 3-phosphate transport, vacuolar membrane-ER membrane
   1-phosphatidyl-1D-myo-inositol 3-phosphate [vacuolar membrane] → 1-phosphatidyl-1D-myo-inositol 3-phosphate [endoplasmic reticulum membrane]

10. 1-phosphatidyl-1D-myo-inositol 3-phosphate transport, vacuolar membrane-ER membrane (reversible)
   1-phosphatidyl-1D-myo-inositol 3-phosphate [endoplasmic reticulum membrane] → 1-phosphatidyl-1D-myo-inositol 3-phosphate [vacuolar membrane]

11. 1-phosphatidyl-1D-myo-inositol 3-phosphate transport, vacuolar membrane-Golgi membrane
   1-phosphatidyl-1D-myo-inositol 3-phosphate [vacuolar membrane] → 1-phosphatidyl-1D-myo-inositol 3-phosphate [Golgi membrane]

12. 1-phosphatidyl-1D-myo-inositol 3-phosphate transport, vacuolar membrane-Golgi membrane (reversible)
   1-phosphatidyl-1D-myo-inositol 3-phosphate [Golgi membrane] → 1-phosphatidyl-1D-myo-inositol 3-phosphate [vacuolar membrane]

13. 1-phosphatidyl-1D-myo-inositol 3,5-bisphosphate transport, vacuolar membrane-cell envelope
   1-phosphatidyl-1D-myo-inositol 3,5-bisphosphate [vacuolar membrane] → 1-phosphatidyl-1D-myo-inositol 3,5-bisphosphate [cell envelope]

14. 1-phosphatidyl-1D-myo-inositol 3,5-bisphosphate transport, vacuolar membrane-cell envelope (reversible)
   1-phosphatidyl-1D-myo-inositol 3,5-bisphosphate [cell envelope] → 1-phosphatidyl-1D-myo-inositol 3,5-bisphosphate [vacuolar membrane]